One subsystem of Path2Models BMID000000140853, a genome-scale metabolic model of Solibacter usitatus (strain Ellin6076): 3 reactions and 6 genes.
The model assigns no subsystems; reactions are grouped by the KEGG pathway of their KEGG reaction, so a group may be only a fragment of its pathway. Arrows are two-way because the pipeline did not curate directions.

reaction | equation | compartment | EC | gene rule | PMID
ATP:D-glucose 6-phosphotransferase | H(+) + beta-D-glucose 6-phosphate(2-) + ADP ⇌ ATP + D-glucopyranose | intracellular | 2.7.1.1, 2.7.1.2 | Acid_0682 or Acid_0809 or Acid_2864 | -
FMNH2:NADP+ oxidoreductase | 2 H(+) + flavin mononucleotide + NADPH ⇌ FMNH2 + NADP(+) | intracellular | 1.5.1.-, 1.5.1.29, 1.5.1.38, 1.5.1.39 | MetaCyc_GHSK_3823_MONOMER or MetaCyc_GHSK_4028_MONOMER | -
FMNH2:NAD+ oxidoreductase | 2 H(+) + NADH(2-) + flavin mononucleotide ⇌ FMNH2 + NAD(+) | intracellular | 1.5.1.-, 1.5.1.29, 1.5.1.39, 1.5.1.41, 1.5.1.42 | MetaCyc_GHSK_690_MONOMER | -

Genes: Acid_0682, Acid_0809, Acid_2864, MetaCyc_GHSK_3823_MONOMER, MetaCyc_GHSK_4028_MONOMER, MetaCyc_GHSK_690_MONOMER

Subsystem: Butirosin and neomycin biosynthesis